ME_matrix_GlcAer_WT (opencobra/cobratoolbox): Transport (part 6 of 35)
Organism: an organism or community that the file does not name
11948 reactions.
The model file names no subsystems; reactions are grouped by the subsystem or pathway that their identifiers have in BiGG, VMH, KEGG or MetaCyc, so a group may be only a fragment of its pathway.

1996. b1264_maturation2
   b1264_def_cplx + H2O -> Def_mono_inact + b1264 [mitochondrion] + for

1997. b1264_fold_spon
   b1264 [mitochondrion] -> TrpE_mono

1998. b1265_maturation1
   Def_mono + Map_mono + b1265 [aa] <-> b1265_def_map_cplx

1999. b1265_maturation2
   b1265_def_map_cplx + 2 H2O -> Def_mono_inact + Map_mono_inact + b1265 [mitochondrion] + for + met-L

2000. b1265_fold_spon
   b1265 [mitochondrion] -> TrpL_mono

2001. b1269_maturation1
   Def_mono + Map_mono + b1269 [aa] <-> b1269_def_map_cplx

2002. b1269_maturation2
   b1269_def_map_cplx + 2 H2O -> Def_mono_inact + Map_mono_inact + b1269 [mitochondrion] + for + met-L

2003. b1269_fold_GroEL/ES_1
   GroEL.(7)ADP.cisGroES + 7 ATP C10H12N5O13P3 + b1269 [mitochondrion] + transGroES_hepta -> 7 ADP C10H12N5O10P2 + b1269_m_GroEL.(7)ATP.transGroES + cisGroES_hepta

2004. b1269_fold_KJE_1
   DnaJ_dim + DnaK_mono.ATP + b1269 [mitochondrion] <-> b1269_m_DnaKJ_complex

2005. b1270_maturation1
   Def_mono + Map_mono + b1270 [aa] <-> b1270_def_map_cplx

2006. b1270_maturation2
   b1270_def_map_cplx + 2 H2O -> Def_mono_inact + Map_mono_inact + b1270 [mitochondrion] + for + met-L

2007. b1270_fold_spon
   b1270 [mitochondrion] -> BtuR_mono

2008. b1271_maturation1
   Def_mono + Map_mono + b1271 [aa] <-> b1271_def_map_cplx

2009. b1271_maturation2
   b1271_def_map_cplx + 2 H2O -> Def_mono_inact + Map_mono_inact + b1271 [mitochondrion] + for + met-L

2010. b1271_fold_spon
   b1271 [mitochondrion] -> YciK_mono

2011. b1276_maturation1
   Def_mono + Map_mono + b1276 [aa] <-> b1276_def_map_cplx

2012. b1276_maturation2
   b1276_def_map_cplx + 2 H2O -> Def_mono_inact + Map_mono_inact + b1276 [mitochondrion] + for + met-L

2013. b1276_fold_spon
   b1276 [mitochondrion] -> AcnA_mono

2014. b1277_maturation1
   Def_mono + b1277 [aa] <-> b1277_def_cplx

2015. b1277_maturation2
   b1277_def_cplx + H2O -> Def_mono_inact + b1277 [mitochondrion] + for

2016. b1277_fold_spon
   b1277 [mitochondrion] -> RibA_mono

2017. b1278_maturation1
   Def_mono + Map_mono + b1278 [aa] <-> b1278_def_map_cplx

2018. b1278_maturation2
   b1278_def_map_cplx + 2 H2O -> Def_mono_inact + Map_mono_inact + b1278 [mitochondrion] + for + met-L

2019. b1278_fold_spon
   b1278 [mitochondrion] -> PgpB_mono

2020. PgpB_export[p]
   PgpB_mono -> PgpB_mono [compartment p]

2021. PAPA120pp_PgpB[p]_A
   H2O [compartment p] + 1,2-didodecanoyl-sn-glycerol 3-phosphate [compartment p] + PgpB_mono [compartment p] -> PgpB_pa120[p]_cplx

2022. PAPA140pp_PgpB[p]_A
   H2O [compartment p] + 1,2-ditetradecanoyl-sn-glycerol 3-phosphate [compartment p] + PgpB_mono [compartment p] -> PgpB_pa140[p]_cplx

2023. PAPA141pp_PgpB[p]_A
   H2O [compartment p] + 1,2-ditetradec-7-enoyl-sn-glycerol 3-phosphate [compartment p] + PgpB_mono [compartment p] -> PgpB_pa141[p]_cplx

2024. PAPA160pp_PgpB[p]_A
   H2O [compartment p] + 1,2-dihexadecanoyl-sn-glycerol 3-phosphate [compartment p] + PgpB_mono [compartment p] -> PgpB_pa160[p]_cplx

2025. PAPA161pp_PgpB[p]_A
   H2O [compartment p] + 1,2-dihexadec-9-enoyl-sn-glycerol 3-phosphate [compartment p] + PgpB_mono [compartment p] -> PgpB_pa161[p]_cplx

2026. PAPA180pp_PgpB[p]_A
   H2O [compartment p] + 1,2-dioctadecanoyl-sn-glycerol 3-phosphate [compartment p] + PgpB_mono [compartment p] -> PgpB_pa180[p]_cplx

2027. PAPA181pp_PgpB[p]_A
   H2O [compartment p] + 1,2-dioctadec-11-enoyl-sn-glycerol 3-phosphate [compartment p] + PgpB_mono [compartment p] -> PgpB_pa181[p]_cplx

2028. PGPP120pp_PgpB[p]_A
   H2O [compartment p] + Phosphatidylglycerophosphate (didodecanoyl, n-C12:0) [compartment p] + PgpB_mono [compartment p] -> PgpB_pgp120[p]_cplx

2029. PGPP140pp_PgpB[p]_A
   H2O [compartment p] + Phosphatidylglycerophosphate (ditetradecanoyl, n-C14:0) [compartment p] + PgpB_mono [compartment p] -> PgpB_pgp140[p]_cplx

2030. PGPP161pp_PgpB[p]_A
   H2O [compartment p] + Phosphatidylglycerophosphate (dihexadec-9-enoyl, n-C16:1) [compartment p] + PgpB_mono [compartment p] -> PgpB_pgp161[p]_cplx

2031. PGPP180pp_PgpB[p]_A
   H2O [compartment p] + Phosphatidylglycerophosphate (dioctadecanoyl, n-C18:0) [compartment p] + PgpB_mono [compartment p] -> PgpB_pgp180[p]_cplx

2032. PGPP141pp_PgpB[p]_A
   H2O [compartment p] + Phosphatidylglycerophosphate (ditetradec-7-enoyl, n-C14:1) [compartment p] + PgpB_mono [compartment p] -> PgpB_pgp141[p]_cplx

2033. PGPP160pp_PgpB[p]_A
   H2O [compartment p] + Phosphatidylglycerophosphate (dihexadecanoyl, n-C16:0) [compartment p] + PgpB_mono [compartment p] -> PgpB_pgp160[p]_cplx

2034. PGPP181pp_PgpB[p]_A
   H2O [compartment p] + Phosphatidylglycerophosphate (dioctadec-11-enoyl, n-C18:1) [compartment p] + PgpB_mono [compartment p] -> PgpB_pgp181[p]_cplx

2035. UDCPDPpp_PgpB[p]_A
   H2O [compartment p] + Undecaprenyl diphosphate [compartment p] + PgpB_mono [compartment p] -> PgpB_udcpdp[p]_cplx

2036. DM_PgpB_mono[p]
   PgpB_mono [compartment p] + DM_PgpB_mono[p]_ProtM_min_slack + 100000 DM_PgpB_mono[p]_ProtM_max_slack ->

2037. b1281_maturation1
   Def_mono + Map_mono + b1281 [aa] <-> b1281_def_map_cplx

2038. b1281_maturation2
   b1281_def_map_cplx + 2 H2O -> Def_mono_inact + Map_mono_inact + b1281 [mitochondrion] + for + met-L

2039. b1281_fold_GroEL/ES_1
   GroEL.(7)ADP.cisGroES + 7 ATP C10H12N5O13P3 + b1281 [mitochondrion] + transGroES_hepta -> 7 ADP C10H12N5O10P2 + b1281_m_GroEL.(7)ATP.transGroES + cisGroES_hepta

2040. b1281_fold_KJE_1
   DnaJ_dim + DnaK_mono.ATP + b1281 [mitochondrion] <-> b1281_m_DnaKJ_complex

2041. b1282_maturation1
   Def_mono + Map_mono + b1282 [aa] <-> b1282_def_map_cplx

2042. b1282_maturation2
   b1282_def_map_cplx + 2 H2O -> Def_mono_inact + Map_mono_inact + b1282 [mitochondrion] + for + met-L

2043. b1282_fold_spon
   b1282 [mitochondrion] -> YciH_mono

2044. b1286_maturation1
   Def_mono + Map_mono + b1286 [aa] <-> b1286_def_map_cplx

2045. b1286_maturation2
   b1286_def_map_cplx + 2 H2O -> Def_mono_inact + Map_mono_inact + b1286 [mitochondrion] + for + met-L

2046. b1286_ion_BIND
   b1286 [mitochondrion] + mg2 <-> b1286_m_Mg

2047. b1288_maturation1
   Def_mono + Map_mono + b1288 [aa] <-> b1288_def_map_cplx

2048. b1288_maturation2
   b1288_def_map_cplx + 2 H2O -> Def_mono_inact + Map_mono_inact + b1288 [mitochondrion] + for + met-L

2049. b1288_fold_spon
   b1288 [mitochondrion] -> FabI_mono

2050. b1290_maturation1
   Def_mono + Map_mono + b1290 [aa] <-> b1290_def_map_cplx

2051. b1290_maturation2
   b1290_def_map_cplx + 2 H2O -> Def_mono_inact + Map_mono_inact + b1290 [mitochondrion] + for + met-L

2052. b1290_fold_spon
   b1290 [mitochondrion] -> SapF_mono

2053. b1291_maturation1
   Def_mono + Map_mono + b1291 [aa] <-> b1291_def_map_cplx

2054. b1291_maturation2
   b1291_def_map_cplx + 2 H2O -> Def_mono_inact + Map_mono_inact + b1291 [mitochondrion] + for + met-L

2055. b1291_fold_spon
   b1291 [mitochondrion] -> SapD_mono

2056. b1292_maturation1
   Def_mono + Map_mono + b1292 [aa] <-> b1292_def_map_cplx

2057. b1292_maturation2
   b1292_def_map_cplx + 2 H2O -> Def_mono_inact + Map_mono_inact + b1292 [mitochondrion] + for + met-L

2058. b1292_fold_spon
   b1292 [mitochondrion] -> SapC_mono

2059. b1293_maturation1
   Def_mono + Map_mono + b1293 [aa] <-> b1293_def_map_cplx

2060. b1293_maturation2
   b1293_def_map_cplx + 2 H2O -> Def_mono_inact + Map_mono_inact + b1293 [mitochondrion] + for + met-L

2061. b1293_fold_spon
   b1293 [mitochondrion] -> SapB_mono

2062. b1294_fold_spon
   b1294 [mitochondrion] -> SapA_mono

2063. b1294_maturation1
   Def_mono + Map_mono + b1294 [aa] <-> b1294_def_map_cplx

2064. b1296_maturation1
   Def_mono + Map_mono + b1296 [aa] <-> b1296_def_map_cplx

2065. b1296_maturation2
   b1296_def_map_cplx + 2 H2O -> Def_mono_inact + Map_mono_inact + b1296 [mitochondrion] + for + met-L

2066. b1296_fold_spon
   b1296 [mitochondrion] -> PuuP_mono

2067. PuuP_export[p]
   PuuP_mono -> PuuP_mono [compartment p]

2068. PTRCt2pp_PuuP[p]_A
   H+ [compartment p] + ptrc [compartment p] + PuuP_mono [compartment p] -> PuuP_ptrc[p]_cplx

2069. DM_PuuP_mono[p]
   PuuP_mono [compartment p] + DM_PuuP_mono[p]_ProtM_min_slack + 100000 DM_PuuP_mono[p]_ProtM_max_slack ->

2070. b1297_maturation1
   Def_mono + Map_mono + b1297 [aa] <-> b1297_def_map_cplx

2071. b1297_maturation2
   b1297_def_map_cplx + 2 H2O -> Def_mono_inact + Map_mono_inact + b1297 [mitochondrion] + for + met-L

2072. b1297_fold_spon
   b1297 [mitochondrion] -> PuuA_mono

2073. b1298_maturation1
   Def_mono + Map_mono + b1298 [aa] <-> b1298_def_map_cplx

2074. b1298_maturation2
   b1298_def_map_cplx + 2 H2O -> Def_mono_inact + Map_mono_inact + b1298 [mitochondrion] + for + met-L

2075. b1298_fold_spon
   b1298 [mitochondrion] -> PuuD_mono

2076. b1299_maturation1
   Def_mono + Map_mono + b1299 [aa] <-> b1299_def_map_cplx

2077. b1299_maturation2
   b1299_def_map_cplx + 2 H2O -> Def_mono_inact + Map_mono_inact + b1299 [mitochondrion] + for + met-L

2078. b1299_fold_spon
   b1299 [mitochondrion] -> PuuR_mono

2079. b1300_maturation1
   Def_mono + Map_mono + b1300 [aa] <-> b1300_def_map_cplx

2080. b1300_maturation2
   b1300_def_map_cplx + 2 H2O -> Def_mono_inact + Map_mono_inact + b1300 [mitochondrion] + for + met-L

2081. b1300_fold_spon
   b1300 [mitochondrion] -> PuuC_mono

2082. b1301_maturation1
   Def_mono + Map_mono + b1301 [aa] <-> b1301_def_map_cplx

2083. b1301_maturation2
   b1301_def_map_cplx + 2 H2O -> Def_mono_inact + Map_mono_inact + b1301 [mitochondrion] + for + met-L

2084. b1301_fold_spon
   b1301 [mitochondrion] -> PuuB_mono

2085. b1302_maturation1
   Def_mono + Map_mono + b1302 [aa] <-> b1302_def_map_cplx

2086. b1302_maturation2
   b1302_def_map_cplx + 2 H2O -> Def_mono_inact + Map_mono_inact + b1302 [mitochondrion] + for + met-L

2087. b1302_fold_spon
   b1302 [mitochondrion] -> PuuE_mono

2088. b1304_maturation1
   Def_mono + Map_mono + b1304 [aa] <-> b1304_def_map_cplx

2089. b1304_maturation2
   b1304_def_map_cplx + 2 H2O -> Def_mono_inact + Map_mono_inact + b1304 [mitochondrion] + for + met-L

2090. b1304_fold_spon
   b1304 [mitochondrion] -> PspA_mono

2091. b1305_maturation1
   Def_mono + Map_mono + b1305 [aa] <-> b1305_def_map_cplx

2092. b1305_maturation2
   b1305_def_map_cplx + 2 H2O -> Def_mono_inact + Map_mono_inact + b1305 [mitochondrion] + for + met-L

2093. b1305_fold_spon
   b1305 [mitochondrion] -> PspB_mono

2094. b1306_maturation1
   Def_mono + Map_mono + b1306 [aa] <-> b1306_def_map_cplx

2095. b1306_maturation2
   b1306_def_map_cplx + 2 H2O -> Def_mono_inact + Map_mono_inact + b1306 [mitochondrion] + for + met-L

2096. b1306_fold_spon
   b1306 [mitochondrion] -> PspC_mono

2097. b1307_maturation1
   Def_mono + Map_mono + b1307 [aa] <-> b1307_def_map_cplx

2098. b1307_maturation2
   b1307_def_map_cplx + 2 H2O -> Def_mono_inact + Map_mono_inact + b1307 [mitochondrion] + for + met-L

2099. b1307_fold_spon
   b1307 [mitochondrion] -> PspD_mono

2100. b1308_fold_spon
   b1308 [mitochondrion] -> PspE_mono

2101. PspE_export[p]
   PspE_mono -> PspE_mono [compartment p]

2102. CYANSTpp_PspE[p]_A
   cyan [compartment p] + tsul [compartment p] + PspE_mono [compartment p] -> PspE_cyan[p]_cplx

2103. DM_PspE_mono[p]
   PspE_mono [compartment p] + DM_PspE_mono[p]_ProtM_min_slack + 100000 DM_PspE_mono[p]_ProtM_max_slack ->

2104. b1308_maturation1
   Def_mono + Map_mono + b1308 [aa] <-> b1308_def_map_cplx

2105. b1319_fold_spon
   b1319 [mitochondrion] -> OmpG_mono

2106. b1319_maturation1
   Def_mono + Map_mono + b1319 [aa] <-> b1319_def_map_cplx

2107. b1325_maturation1
   Def_mono + Map_mono + b1325 [aa] <-> b1325_def_map_cplx

2108. b1325_maturation2
   b1325_def_map_cplx + 2 H2O -> Def_mono_inact + Map_mono_inact + b1325 [mitochondrion] + for + met-L

2109. b1325_fold_spon
   b1325 [mitochondrion] -> YcjG_mono

2110. b1326_maturation1
   Def_mono + Map_mono + b1326 [aa] <-> b1326_def_map_cplx

2111. b1326_maturation2
   b1326_def_map_cplx + 2 H2O -> Def_mono_inact + Map_mono_inact + b1326 [mitochondrion] + for + met-L

2112. b1326_fold_spon
   b1326 [mitochondrion] -> MpaA_mono

2113. b1329_fold_spon
   b1329 [mitochondrion] -> MppA_mono

2114. b1329_maturation1
   Def_mono + Map_mono + b1329 [aa] <-> b1329_def_map_cplx

2115. b1344_maturation1
   Def_mono + Map_mono + b1344 [aa] <-> b1344_def_map_cplx

2116. b1344_maturation2
   b1344_def_map_cplx + 2 H2O -> Def_mono_inact + Map_mono_inact + b1344 [mitochondrion] + for + met-L

2117. b1344_fold_spon
   b1344 [mitochondrion] -> YdaO_mono

2118. b1363_maturation1
   Def_mono + Map_mono + b1363 [aa] <-> b1363_def_map_cplx

2119. b1363_maturation2
   b1363_def_map_cplx + 2 H2O -> Def_mono_inact + Map_mono_inact + b1363 [mitochondrion] + for + met-L

2120. b1363_fold_spon
   b1363 [mitochondrion] -> TrkG_mono

2121. b1377_fold_spon
   b1377 [mitochondrion] -> OmpN_mono

2122. OmpN_export[p]
   OmpN_mono -> OmpN_mono [compartment p]

2123. OmpN_export[e]
   OmpN_mono [compartment p] -> OmpN_mono [extracellular space]

2124. MALDtex_OmpN[e]_A
   mal-D [extracellular space] + OmpN_mono [extracellular space] -> OmpN_mal-D[e]_cplx

2125. METDtex_OmpN[e]_A
   met-D [extracellular space] + OmpN_mono [extracellular space] -> OmpN_met-D[e]_cplx

2126. OROTtex_OmpN[e]_A
   orot [extracellular space] + OmpN_mono [extracellular space] -> OmpN_orot[e]_cplx

2127. PPAtex_OmpN[e]_A
   ppa [extracellular space] + OmpN_mono [extracellular space] -> OmpN_ppa[e]_cplx

2128. SO3tex_OmpN[e]_A
   so3 [extracellular space] + OmpN_mono [extracellular space] -> OmpN_so3[e]_cplx

2129. THYMtex_OmpN[e]_A
   thym [extracellular space] + OmpN_mono [extracellular space] -> OmpN_thym[e]_cplx

2130. 12PPDRtex_OmpN[e]_A
   12ppd-R [extracellular space] + OmpN_mono [extracellular space] -> OmpN_12ppd-R[e]_cplx

2131. 12PPDRtex_OmpN[e]_E
   12ppd-R [compartment p] + OmpN_mono [extracellular space] -> OmpN_12ppd-R[p]_cplx_R

2132. 12PPDStex_OmpN[e]_A
   12ppd-S [extracellular space] + OmpN_mono [extracellular space] -> OmpN_12ppd-S[e]_cplx

2133. 12PPDStex_OmpN[e]_E
   12ppd-S [compartment p] + OmpN_mono [extracellular space] -> OmpN_12ppd-S[p]_cplx_R

2134. 23CAMPtex_OmpN[e]_A
   23camp [extracellular space] + OmpN_mono [extracellular space] -> OmpN_23camp[e]_cplx

2135. 23CAMPtex_OmpN[e]_E
   23camp [compartment p] + OmpN_mono [extracellular space] -> OmpN_23camp[p]_cplx_R

2136. 23CCMPtex_OmpN[e]_A
   23ccmp [extracellular space] + OmpN_mono [extracellular space] -> OmpN_23ccmp[e]_cplx

2137. 23CCMPtex_OmpN[e]_E
   23ccmp [compartment p] + OmpN_mono [extracellular space] -> OmpN_23ccmp[p]_cplx_R

2138. 23CGMPtex_OmpN[e]_A
   23cgmp [extracellular space] + OmpN_mono [extracellular space] -> OmpN_23cgmp[e]_cplx

2139. 23CGMPtex_OmpN[e]_E
   23cgmp [compartment p] + OmpN_mono [extracellular space] -> OmpN_23cgmp[p]_cplx_R

2140. 23CUMPtex_OmpN[e]_A
   23cump [extracellular space] + OmpN_mono [extracellular space] -> OmpN_23cump[e]_cplx

2141. 23CUMPtex_OmpN[e]_E
   23cump [compartment p] + OmpN_mono [extracellular space] -> OmpN_23cump[p]_cplx_R

2142. 23DAPPAtex_OmpN[e]_A
   23dappa [extracellular space] + OmpN_mono [extracellular space] -> OmpN_23dappa[e]_cplx

2143. 23DAPPAtex_OmpN[e]_E
   23dappa [compartment p] + OmpN_mono [extracellular space] -> OmpN_23dappa[p]_cplx_R

2144. 26DAHtex_OmpN[e]_A
   Meso-2,6-Diaminoheptanedioate [extracellular space] + OmpN_mono [extracellular space] -> OmpN_26dap-M[e]_cplx

2145. 26DAHtex_OmpN[e]_E
   Meso-2,6-Diaminoheptanedioate [compartment p] + OmpN_mono [extracellular space] -> OmpN_26dap-M[p]_cplx_R

2146. 34dhpactex_OmpN[e]_A
   3,4-Dihydroxyphenylacetaldehyde [extracellular space] + OmpN_mono [extracellular space] -> OmpN_34dhpac[e]_cplx

2147. 34dhpactex_OmpN[e]_E
   3,4-Dihydroxyphenylacetaldehyde [compartment p] + OmpN_mono [extracellular space] -> OmpN_34dhpac[p]_cplx_R

2148. 3AMPtex_OmpN[e]_A
   3 AMP C10H12N5O7P [extracellular space] + OmpN_mono [extracellular space] -> OmpN_3amp[e]_cplx

2149. 3AMPtex_OmpN[e]_E
   3 AMP C10H12N5O7P [compartment p] + OmpN_mono [extracellular space] -> OmpN_3amp[p]_cplx_R

2150. 3CMPtex_OmpN[e]_A
   3 CMP C9H12N3O8P [extracellular space] + OmpN_mono [extracellular space] -> OmpN_3cmp[e]_cplx

2151. 3CMPtex_OmpN[e]_E
   3 CMP C9H12N3O8P [compartment p] + OmpN_mono [extracellular space] -> OmpN_3cmp[p]_cplx_R

2152. 3GMPtex_OmpN[e]_A
   3gmp [extracellular space] + OmpN_mono [extracellular space] -> OmpN_3gmp[e]_cplx

2153. 3GMPtex_OmpN[e]_E
   3gmp [compartment p] + OmpN_mono [extracellular space] -> OmpN_3gmp[p]_cplx_R

2154. 3PEPTtex_OmpN[e]_A
   L-alanine-D-glutamate-meso-2,6-diaminoheptanedioate [extracellular space] + OmpN_mono [extracellular space] -> OmpN_LalaDgluMdap[e]_cplx

2155. 3PEPTtex_OmpN[e]_E
   L-alanine-D-glutamate-meso-2,6-diaminoheptanedioate [compartment p] + OmpN_mono [extracellular space] -> OmpN_LalaDgluMdap[p]_cplx_R

2156. 3UMPtex_OmpN[e]_A
   3 UMP C9H11N2O9P [extracellular space] + OmpN_mono [extracellular space] -> OmpN_3ump[e]_cplx

2157. 3UMPtex_OmpN[e]_E
   3 UMP C9H11N2O9P [compartment p] + OmpN_mono [extracellular space] -> OmpN_3ump[p]_cplx_R

2158. 4HOXPACDtex_OmpN[e]_A
   4-Hydroxyphenylacetaldehyde [extracellular space] + OmpN_mono [extracellular space] -> OmpN_4hoxpacd[e]_cplx

2159. 4HOXPACDtex_OmpN[e]_E
   4-Hydroxyphenylacetaldehyde [compartment p] + OmpN_mono [extracellular space] -> OmpN_4hoxpacd[p]_cplx_R

2160. 4PEPTtex_OmpN[e]_A
   L-alanine-D-glutamate-meso-2,6-diaminoheptanedioate-D-alanine [extracellular space] + OmpN_mono [extracellular space] -> OmpN_LalaDgluMdapDala[e]_cplx

2161. 4PEPTtex_OmpN[e]_E
   L-alanine-D-glutamate-meso-2,6-diaminoheptanedioate-D-alanine [compartment p] + OmpN_mono [extracellular space] -> OmpN_LalaDgluMdapDala[p]_cplx_R

2162. 5DGLCNtex_OmpN[e]_A
   5dglcn [extracellular space] + OmpN_mono [extracellular space] -> OmpN_5dglcn[e]_cplx

2163. 5DGLCNtex_OmpN[e]_E
   5dglcn [compartment p] + OmpN_mono [extracellular space] -> OmpN_5dglcn[p]_cplx_R

2164. ABUTtex_OmpN[e]_A
   4-Aminobutanoate [extracellular space] + OmpN_mono [extracellular space] -> OmpN_4abut[e]_cplx

2165. ABUTtex_OmpN[e]_E
   4-Aminobutanoate [compartment p] + OmpN_mono [extracellular space] -> OmpN_4abut[p]_cplx_R

2166. ACACtex_OmpN[e]_A
   acac [extracellular space] + OmpN_mono [extracellular space] -> OmpN_acac[e]_cplx

2167. ACACtex_OmpN[e]_E
   acac [compartment p] + OmpN_mono [extracellular space] -> OmpN_acac[p]_cplx_R

2168. ACALDtex_OmpN[e]_A
   Acetaldehyde [extracellular space] + OmpN_mono [extracellular space] -> OmpN_acald[e]_cplx

2169. ACALDtex_OmpN[e]_E
   Acetaldehyde [compartment p] + OmpN_mono [extracellular space] -> OmpN_acald[p]_cplx_R

2170. ACGAL1Ptex_OmpN[e]_A
   N-Acetyl-D-galactosamine 1-phosphate [extracellular space] + OmpN_mono [extracellular space] -> OmpN_acgal1p[e]_cplx

2171. ACGAL1Ptex_OmpN[e]_E
   N-Acetyl-D-galactosamine 1-phosphate [compartment p] + OmpN_mono [extracellular space] -> OmpN_acgal1p[p]_cplx_R

2172. ACGALtex_OmpN[e]_A
   N-Acetyl-D-galactosamine [extracellular space] + OmpN_mono [extracellular space] -> OmpN_acgal[e]_cplx

2173. ACGALtex_OmpN[e]_E
   N-Acetyl-D-galactosamine [compartment p] + OmpN_mono [extracellular space] -> OmpN_acgal[p]_cplx_R

2174. b1377_maturation1
   Def_mono + Map_mono + b1377 [aa] <-> b1377_def_map_cplx

2175. b1380_maturation1
   Def_mono + Map_mono + b1380 [aa] <-> b1380_def_map_cplx

2176. b1380_maturation2
   b1380_def_map_cplx + 2 H2O -> Def_mono_inact + Map_mono_inact + b1380 [mitochondrion] + for + met-L

2177. b1380_fold_spon
   b1380 [mitochondrion] -> LdhA_mono

2178. b1385_maturation1
   Def_mono + b1385 [aa] <-> b1385_def_cplx

2179. b1385_maturation2
   b1385_def_cplx + H2O -> Def_mono_inact + b1385 [mitochondrion] + for

2180. b1385_fold_spon
   b1385 [mitochondrion] -> FeaB_mono

2181. b1386_fold_spon
   b1386 [mitochondrion] -> TynA_mono

2182. TynA_export[p]
   TynA_mono -> TynA_mono [compartment p]

2183. 42A12BOOXpp_TynA[p]_A
   dopa [compartment p] + H2O [compartment p] + O2 [compartment p] + TynA_mono [compartment p] -> TynA_dopa[p]_cplx

2184. PEAMNOpp_TynA[p]_A
   H2O [compartment p] + O2 [compartment p] + peamn [compartment p] + TynA_mono [compartment p] -> TynA_peamn[p]_cplx

2185. TYROXDApp_TynA[p]_A
   H2O [compartment p] + O2 [compartment p] + tym [compartment p] + TynA_mono [compartment p] -> TynA_tym[p]_cplx

2186. DM_TynA_mono[p]
   TynA_mono [compartment p] + DM_TynA_mono[p]_ProtM_min_slack + 100000 DM_TynA_mono[p]_ProtM_max_slack ->

2187. b1386_maturation1
   Def_mono + Map_mono + b1386 [aa] <-> b1386_def_map_cplx

2188. b1388_maturation1
   Def_mono + Map_mono + b1388 [aa] <-> b1388_def_map_cplx

2189. b1388_maturation2
   b1388_def_map_cplx + 2 H2O -> Def_mono_inact + Map_mono_inact + b1388 [mitochondrion] + for + met-L

2190. b1388_fold_spon
   b1388 [mitochondrion] -> PaaA_mono

2191. b1389_maturation1
   Def_mono + Map_mono + b1389 [aa] <-> b1389_def_map_cplx

2192. b1389_maturation2
   b1389_def_map_cplx + 2 H2O -> Def_mono_inact + Map_mono_inact + b1389 [mitochondrion] + for + met-L

2193. b1389_fold_spon
   b1389 [mitochondrion] -> PaaB_mono

2194. b1390_maturation1
   Def_mono + Map_mono + b1390 [aa] <-> b1390_def_map_cplx

2195. b1390_maturation2
   b1390_def_map_cplx + 2 H2O -> Def_mono_inact + Map_mono_inact + b1390 [mitochondrion] + for + met-L

2196. b1390_fold_spon
   b1390 [mitochondrion] -> PaaC_mono

2197. b1391_maturation1
   Def_mono + Map_mono + b1391 [aa] <-> b1391_def_map_cplx

2198. b1391_maturation2
   b1391_def_map_cplx + 2 H2O -> Def_mono_inact + Map_mono_inact + b1391 [mitochondrion] + for + met-L

2199. b1391_fold_spon
   b1391 [mitochondrion] -> PaaD_mono

2200. b1392_maturation1
   Def_mono + Map_mono + b1392 [aa] <-> b1392_def_map_cplx

2201. b1392_maturation2
   b1392_def_map_cplx + 2 H2O -> Def_mono_inact + Map_mono_inact + b1392 [mitochondrion] + for + met-L

2202. b1392_fold_spon
   b1392 [mitochondrion] -> PaaE_mono

2203. b1393_maturation1
   Def_mono + Map_mono + b1393 [aa] <-> b1393_def_map_cplx

2204. b1393_maturation2
   b1393_def_map_cplx + 2 H2O -> Def_mono_inact + Map_mono_inact + b1393 [mitochondrion] + for + met-L

2205. b1393_fold_spon
   b1393 [mitochondrion] -> PaaF_mono

2206. b1394_maturation1
   Def_mono + Map_mono + b1394 [aa] <-> b1394_def_map_cplx

2207. b1394_maturation2
   b1394_def_map_cplx + 2 H2O -> Def_mono_inact + Map_mono_inact + b1394 [mitochondrion] + for + met-L

2208. b1394_fold_spon
   b1394 [mitochondrion] -> PaaG_mono

2209. b1395_maturation1
   Def_mono + Map_mono + b1395 [aa] <-> b1395_def_map_cplx

2210. b1395_maturation2
   b1395_def_map_cplx + 2 H2O -> Def_mono_inact + Map_mono_inact + b1395 [mitochondrion] + for + met-L

2211. b1395_fold_spon
   b1395 [mitochondrion] -> PaaH_mono

2212. b1396_maturation1
   Def_mono + Map_mono + b1396 [aa] <-> b1396_def_map_cplx

2213. b1396_maturation2
   b1396_def_map_cplx + 2 H2O -> Def_mono_inact + Map_mono_inact + b1396 [mitochondrion] + for + met-L

2214. b1396_fold_spon
   b1396 [mitochondrion] -> PaaI_mono

2215. b1397_maturation1
   Def_mono + Map_mono + b1397 [aa] <-> b1397_def_map_cplx

2216. b1397_maturation2
   b1397_def_map_cplx + 2 H2O -> Def_mono_inact + Map_mono_inact + b1397 [mitochondrion] + for + met-L

2217. b1397_fold_spon
   b1397 [mitochondrion] -> PaaJ_mono

2218. b1398_maturation1
   Def_mono + Map_mono + b1398 [aa] <-> b1398_def_map_cplx

2219. b1398_maturation2
   b1398_def_map_cplx + 2 H2O -> Def_mono_inact + Map_mono_inact + b1398 [mitochondrion] + for + met-L

2220. b1398_fold_GroEL/ES_1
   GroEL.(7)ADP.cisGroES + 7 ATP C10H12N5O13P3 + b1398 [mitochondrion] + transGroES_hepta -> 7 ADP C10H12N5O10P2 + b1398_m_GroEL.(7)ATP.transGroES + cisGroES_hepta

2221. b1398_fold_KJE_1
   DnaJ_dim + DnaK_mono.ATP + b1398 [mitochondrion] <-> b1398_m_DnaKJ_complex

2222. b1415_maturation1
   Def_mono + Map_mono + b1415 [aa] <-> b1415_def_map_cplx

2223. b1415_maturation2
   b1415_def_map_cplx + 2 H2O -> Def_mono_inact + Map_mono_inact + b1415 [mitochondrion] + for + met-L

2224. b1415_fold_spon
   b1415 [mitochondrion] -> AldA_mono

2225. b1427_maturation1
   Def_mono + Map_mono + b1427 [aa] <-> b1427_def_map_cplx

2226. b1427_maturation2
   b1427_def_map_cplx + 2 H2O -> Def_mono_inact + Map_mono_inact + b1427 [mitochondrion] + for + met-L

2227. b1427_fold_GroEL/ES_1
   GroEL.(7)ADP.cisGroES + 7 ATP C10H12N5O13P3 + b1427 [mitochondrion] + transGroES_hepta -> 7 ADP C10H12N5O10P2 + b1427_m_GroEL.(7)ATP.transGroES + cisGroES_hepta

2228. b1427_fold_KJE_1
   DnaJ_dim + DnaK_mono.ATP + b1427 [mitochondrion] <-> b1427_m_DnaKJ_complex

2229. b1440_fold_spon
   b1440 [mitochondrion] -> YdcS_mono

2230. b1440_maturation1
   Def_mono + Map_mono + b1440 [aa] <-> b1440_def_map_cplx

2231. b1441_maturation1
   Def_mono + Map_mono + b1441 [aa] <-> b1441_def_map_cplx

2232. b1441_maturation2
   b1441_def_map_cplx + 2 H2O -> Def_mono_inact + Map_mono_inact + b1441 [mitochondrion] + for + met-L

2233. b1441_fold_spon
   b1441 [mitochondrion] -> YdcT_mono

2234. b1442_maturation1
   Def_mono + Map_mono + b1442 [aa] <-> b1442_def_map_cplx

2235. b1442_maturation2
   b1442_def_map_cplx + 2 H2O -> Def_mono_inact + Map_mono_inact + b1442 [mitochondrion] + for + met-L

2236. b1442_fold_spon
   b1442 [mitochondrion] -> YdcU_mono

2237. b1443_maturation1
   Def_mono + Map_mono + b1443 [aa] <-> b1443_def_map_cplx

2238. b1443_maturation2
   b1443_def_map_cplx + 2 H2O -> Def_mono_inact + Map_mono_inact + b1443 [mitochondrion] + for + met-L

2239. b1443_fold_spon
   b1443 [mitochondrion] -> YdcV_mono

2240. b1444_maturation1
   Def_mono + Map_mono + b1444 [aa] <-> b1444_def_map_cplx

2241. b1444_maturation2
   b1444_def_map_cplx + 2 H2O -> Def_mono_inact + Map_mono_inact + b1444 [mitochondrion] + for + met-L

2242. b1444_fold_spon
   b1444 [mitochondrion] -> YdcW_mono

2243. b1453_maturation1
   Def_mono + Map_mono + b1453 [aa] <-> b1453_def_map_cplx

2244. b1453_maturation2
   b1453_def_map_cplx + 2 H2O -> Def_mono_inact + Map_mono_inact + b1453 [mitochondrion] + for + met-L

2245. b1453_fold_spon
   b1453 [mitochondrion] -> AnsP_mono

2246. AnsP_export[p]
   AnsP_mono -> AnsP_mono [compartment p]

2247. ASNt2rpp_AnsP[p]_A
   asn-L [compartment p] + H+ [compartment p] + AnsP_mono [compartment p] -> AnsP_asn-L[p]_cplx

2248. ASNt2rpp_AnsP[p]_E
   asn-L + H+ + AnsP_mono [compartment p] -> AnsP_asn-L_cplx_R

2249. DM_AnsP_mono[p]
   AnsP_mono [compartment p] + DM_AnsP_mono[p]_ProtM_min_slack + 100000 DM_AnsP_mono[p]_ProtM_max_slack ->

2250. b1463_maturation1
   Def_mono + Map_mono + b1463 [aa] <-> b1463_def_map_cplx

2251. b1463_maturation2
   b1463_def_map_cplx + 2 H2O -> Def_mono_inact + Map_mono_inact + b1463 [mitochondrion] + for + met-L

2252. b1463_fold_spon
   b1463 [mitochondrion] -> NhoA_mono

2253. b1465_maturation1
   Def_mono + Map_mono + b1465 [aa] <-> b1465_def_map_cplx

2254. b1465_maturation2
   b1465_def_map_cplx + 2 H2O -> Def_mono_inact + Map_mono_inact + b1465 [mitochondrion] + for + met-L

2255. b1465_fold_spon
   b1465 [mitochondrion] -> NarV_mono

2256. b1466_maturation1
   Def_mono + Map_mono + b1466 [aa] <-> b1466_def_map_cplx

2257. b1466_maturation2
   b1466_def_map_cplx + 2 H2O -> Def_mono_inact + Map_mono_inact + b1466 [mitochondrion] + for + met-L

2258. b1466_fold_spon
   b1466 [mitochondrion] -> NarW_mono

2259. b1467_maturation1
   Def_mono + b1467 [aa] <-> b1467_def_cplx

2260. b1467_maturation2
   b1467_def_cplx + H2O -> Def_mono_inact + b1467 [mitochondrion] + for

2261. b1467_fold_spon
   b1467 [mitochondrion] -> NarY_mono

2262. b1468_maturation1
   Def_mono + Map_mono + b1468 [aa] <-> b1468_def_map_cplx

2263. b1468_maturation2
   b1468_def_map_cplx + 2 H2O -> Def_mono_inact + Map_mono_inact + b1468 [mitochondrion] + for + met-L

2264. b1468_fold_spon
   b1468 [mitochondrion] -> NarZ_mono

2265. b1469_maturation1
   Def_mono + Map_mono + b1469 [aa] <-> b1469_def_map_cplx

2266. b1469_maturation2
   b1469_def_map_cplx + 2 H2O -> Def_mono_inact + Map_mono_inact + b1469 [mitochondrion] + for + met-L

2267. b1469_fold_spon
   b1469 [mitochondrion] -> NarU_mono

2268. NarU_export[p]
   NarU_mono -> NarU_mono [compartment p]

2269. NO3t7pp_NarU[p]_A
   no2 + no3 [compartment p] + NarU_mono [compartment p] -> NarU_no3[p]_cplx

2270. DM_NarU_mono[p]
   NarU_mono [compartment p] + DM_NarU_mono[p]_ProtM_min_slack + 100000 DM_NarU_mono[p]_ProtM_max_slack ->

2271. b1474_maturation1
   Def_mono + Map_mono + b1474 [aa] <-> b1474_def_map_cplx

2272. b1474_maturation2
   b1474_def_map_cplx + 2 H2O -> Def_mono_inact + Map_mono_inact + b1474 [mitochondrion] + for + met-L

2273. b1474_fold_spon
   b1474 [mitochondrion] -> FdnG_mono

2274. b1475_maturation1
   Def_mono + Map_mono + b1475 [aa] <-> b1475_def_map_cplx

2275. b1475_maturation2
   b1475_def_map_cplx + 2 H2O -> Def_mono_inact + Map_mono_inact + b1475 [mitochondrion] + for + met-L

2276. b1475_fold_spon
   b1475 [mitochondrion] -> FdnH_mono

2277. b1476_maturation1
   Def_mono + b1476 [aa] <-> b1476_def_cplx

2278. b1476_maturation2
   b1476_def_cplx + 2 H2O -> Def_mono_inact + b1476 [mitochondrion] + for + met-L

2279. b1476_fold_spon
   b1476 [mitochondrion] -> FdnI_mono

2280. b1478_maturation1
   Def_mono + b1478 [aa] <-> b1478_def_cplx

2281. b1478_maturation2
   b1478_def_cplx + H2O -> Def_mono_inact + b1478 [mitochondrion] + for

2282. b1478_fold_spon
   b1478 [mitochondrion] -> AdhP_mono

2283. b1479_maturation1
   Def_mono + Map_mono + b1479 [aa] <-> b1479_def_map_cplx

2284. b1479_maturation2
   b1479_def_map_cplx + 2 H2O -> Def_mono_inact + Map_mono_inact + b1479 [mitochondrion] + for + met-L

2285. b1479_fold_KJE_1
   DnaJ_dim + DnaK_mono.ATP + b1479 [mitochondrion] <-> b1479_m_DnaKJ_complex

2286. b1479_fold_spon
   b1479 [mitochondrion] -> SfcA_mono

2287. b1480_maturation1
   Def_mono + b1480 [aa] <-> b1480_def_cplx

2288. b1480_maturation2
   b1480_def_cplx + H2O -> Def_mono_inact + b1480 [mitochondrion] + for

2289. b1480_fold_spon
   b1480 [mitochondrion] -> Sra_mono

2290. b1481_maturation1
   Def_mono + Map_mono + b1481 [aa] <-> b1481_def_map_cplx

2291. b1481_maturation2
   b1481_def_map_cplx + 2 H2O -> Def_mono_inact + Map_mono_inact + b1481 [mitochondrion] + for + met-L

2292. b1481_fold_spon
   b1481 [mitochondrion] -> Bdm_mono

2293. b1483_maturation1
   Def_mono + Map_mono + b1483 [aa] <-> b1483_def_map_cplx

2294. b1483_maturation2
   b1483_def_map_cplx + 2 H2O -> Def_mono_inact + Map_mono_inact + b1483 [mitochondrion] + for + met-L

2295. b1483_fold_spon
   b1483 [mitochondrion] -> DdpF_mono

2296. b1484_maturation1
   Def_mono + Map_mono + b1484 [aa] <-> b1484_def_map_cplx

2297. b1484_maturation2
   b1484_def_map_cplx + 2 H2O -> Def_mono_inact + Map_mono_inact + b1484 [mitochondrion] + for + met-L

2298. b1484_fold_spon
   b1484 [mitochondrion] -> DdpD_mono

2299. b1485_maturation1
   Def_mono + Map_mono + b1485 [aa] <-> b1485_def_map_cplx

2300. b1485_maturation2
   b1485_def_map_cplx + 2 H2O -> Def_mono_inact + Map_mono_inact + b1485 [mitochondrion] + for + met-L

2301. b1485_fold_spon
   b1485 [mitochondrion] -> DdpC_mono

2302. b1486_maturation1
   Def_mono + Map_mono + b1486 [aa] <-> b1486_def_map_cplx

2303. b1486_maturation2
   b1486_def_map_cplx + 2 H2O -> Def_mono_inact + Map_mono_inact + b1486 [mitochondrion] + for + met-L

2304. b1486_fold_spon
   b1486 [mitochondrion] -> DdpB_mono

2305. b1487_fold_spon
   b1487 [mitochondrion] -> DdpA_mono

2306. b1487_maturation1
   Def_mono + Map_mono + b1487 [aa] <-> b1487_def_map_cplx

2307. b1488_maturation1
   Def_mono + Map_mono + b1488 [aa] <-> b1488_def_map_cplx

2308. b1488_maturation2
   b1488_def_map_cplx + 2 H2O -> Def_mono_inact + Map_mono_inact + b1488 [mitochondrion] + for + met-L

2309. b1488_fold_spon
   b1488 [mitochondrion] -> DdpX_mono

2310. b1489_maturation1
   Def_mono + Map_mono + b1489 [aa] <-> b1489_def_map_cplx

2311. b1489_maturation2
   b1489_def_map_cplx + 2 H2O -> Def_mono_inact + Map_mono_inact + b1489 [mitochondrion] + for + met-L

2312. b1489_fold_spon
   b1489 [mitochondrion] -> Dos_mono

2313. b1490_maturation1
   Def_mono + Map_mono + b1490 [aa] <-> b1490_def_map_cplx

2314. b1490_maturation2
   b1490_def_map_cplx + 2 H2O -> Def_mono_inact + Map_mono_inact + b1490 [mitochondrion] + for + met-L

2315. b1490_fold_spon
   b1490 [mitochondrion] -> YddV_mono

2316. b1492_maturation1
   Def_mono + Map_mono + b1492 [aa] <-> b1492_def_map_cplx

2317. b1492_maturation2
   b1492_def_map_cplx + 2 H2O -> Def_mono_inact + Map_mono_inact + b1492 [mitochondrion] + for + met-L

2318. b1492_fold_spon
   b1492 [mitochondrion] -> GadC_mono

2319. GLUABUTt7pp_GadC_A
   GadC_mono + 4-Aminobutanoate + glu-L [compartment p] -> GadC_4abut_cplx

2320. GLUABUTt7pp_GadC_E
   GadC_mono + glu-L + 4-Aminobutanoate [compartment p] -> GadC_4abut[p]_cplx_R

2321. b1493_maturation1
   Def_mono + b1493 [aa] <-> b1493_def_cplx

2322. b1493_maturation2
   b1493_def_cplx + H2O -> Def_mono_inact + b1493 [mitochondrion] + for

2323. b1493_fold_spon
   b1493 [mitochondrion] -> GadB_mono

2324. b1519_maturation1
   Def_mono + Map_mono + b1519 [aa] <-> b1519_def_map_cplx

2325. b1519_maturation2
   b1519_def_map_cplx + 2 H2O -> Def_mono_inact + Map_mono_inact + b1519 [mitochondrion] + for + met-L

2326. b1519_fold_spon
   b1519 [mitochondrion] -> Tam_mono

2327. b1521_maturation1
   Def_mono + b1521 [aa] <-> b1521_def_cplx

2328. b1521_maturation2
   b1521_def_cplx + 4 H2O -> Def_mono_inact + b1521 [mitochondrion] + cys-L + for + 2 pro-L

2329. b1521_fold_spon
   b1521 [mitochondrion] -> UxaB_mono

2330. PROt2rpp_ProP[p]_E
   H+ + pro-L + ProP_mono [compartment p] -> ProP_pro-L_cplx_R

2331. b1523_maturation1
   Def_mono + Map_mono + b1523 [aa] <-> b1523_def_map_cplx

2332. b1523_maturation2
   b1523_def_map_cplx + 2 H2O -> Def_mono_inact + Map_mono_inact + b1523 [mitochondrion] + for + met-L

2333. b1523_fold_spon
   b1523 [mitochondrion] -> YneG_mono

2334. b1524_maturation1
   Def_mono + Map_mono + b1524 [aa] <-> b1524_def_map_cplx

2335. b1524_maturation2
   b1524_def_map_cplx + 2 H2O -> Def_mono_inact + Map_mono_inact + b1524 [mitochondrion] + for + met-L

2336. b1524_fold_spon
   b1524 [mitochondrion] -> YneH_mono

2337. b1528_maturation1
   Def_mono + Map_mono + b1528 [aa] <-> b1528_def_map_cplx

2338. b1528_maturation2
   b1528_def_map_cplx + 2 H2O -> Def_mono_inact + Map_mono_inact + b1528 [mitochondrion] + for + met-L

2339. b1528_fold_spon
   b1528 [mitochondrion] -> YdeA_mono

2340. ARBt3ipp_YdeA_A
   YdeA_mono + arab-L + H+ [compartment p] -> YdeA_arab-L_cplx

2341. MELIBt3ipp_YdeA_A
   YdeA_mono + H+ [compartment p] + melib -> YdeA_melib_cplx

2342. LCTSt3ipp_YdeA_A
   YdeA_mono + H+ [compartment p] + lcts -> YdeA_lcts_cplx

2343. b1533_maturation1
   Def_mono + Map_mono + b1533 [aa] <-> b1533_def_map_cplx

2344. b1533_maturation2
   b1533_def_map_cplx + 2 H2O -> Def_mono_inact + Map_mono_inact + b1533 [mitochondrion] + for + met-L

2345. b1533_fold_spon
   b1533 [mitochondrion] -> EamA_mono

2346. b1539_maturation1
   Def_mono + b1539 [aa] <-> b1539_def_cplx

2347. b1539_maturation2
   b1539_def_cplx + H2O -> Def_mono_inact + b1539 [mitochondrion] + for

2348. b1539_fold_spon
   b1539 [mitochondrion] -> YdfG_mono

2349. b1583_fold_spon
   b1583 [mitochondrion] -> YnfB_mono

2350. b1583_maturation1
   Def_mono + Map_mono + b1583 [aa] <-> b1583_def_map_cplx

2351. b1584_maturation1
   Def_mono + Map_mono + b1584 [aa] <-> b1584_def_map_cplx

2352. b1584_maturation2
   b1584_def_map_cplx + 2 H2O -> Def_mono_inact + Map_mono_inact + b1584 [mitochondrion] + for + met-L

2353. b1584_fold_spon
   b1584 [mitochondrion] -> SpeG_mono

2354. b1587_fold_spon
   b1587 [mitochondrion] -> YnfE_mono

2355. b1587_maturation1
   Def_mono + Map_mono + b1587 [aa] <-> b1587_def_map_cplx

2356. b1588_fold_spon
   b1588 [mitochondrion] -> YnfF_mono

2357. b1588_maturation1
   Def_mono + Map_mono + b1588 [aa] <-> b1588_def_map_cplx

2358. b1589_maturation1
   Def_mono + Map_mono + b1589 [aa] <-> b1589_def_map_cplx

2359. b1589_maturation2
   b1589_def_map_cplx + 2 H2O -> Def_mono_inact + Map_mono_inact + b1589 [mitochondrion] + for + met-L

2360. b1589_fold_spon
   b1589 [mitochondrion] -> YnfG_mono

2361. b1590_maturation1
   Def_mono + Map_mono + b1590 [aa] <-> b1590_def_map_cplx

2362. b1590_maturation2
   b1590_def_map_cplx + 2 H2O -> Def_mono_inact + Map_mono_inact + b1590 [mitochondrion] + for + met-L

2363. b1590_fold_spon
   b1590 [mitochondrion] -> YnfH_mono

2364. b1591_fold_spon
   b1591 [mitochondrion] -> DmsD_mono

2365. b1591_maturation1
   Def_mono + b1591 [aa] <-> b1591_def_cplx

2366. b1592_maturation1
   Def_mono + Map_mono + b1592 [aa] <-> b1592_def_map_cplx

2367. b1592_maturation2
   b1592_def_map_cplx + 2 H2O -> Def_mono_inact + Map_mono_inact + b1592 [mitochondrion] + for + met-L

2368. b1592_fold_spon
   b1592 [mitochondrion] -> ClcB_mono

2369. ClcB_export[p]
   ClcB_mono -> ClcB_mono [compartment p]

2370. CLt3_2pp_ClcB[p]_A
   H+ + 2 cl [compartment p] + ClcB_mono [compartment p] -> ClcB_cl[p]_cplx

2371. DM_ClcB_mono[p]
   ClcB_mono [compartment p] + DM_ClcB_mono[p]_ProtM_min_slack + 100000 DM_ClcB_mono[p]_ProtM_max_slack ->

2372. b1602_maturation1
   Def_mono + b1602 [aa] <-> b1602_def_cplx

2373. b1602_maturation2
   b1602_def_cplx + H2O -> Def_mono_inact + b1602 [mitochondrion] + for

2374. b1602_fold_spon
   b1602 [mitochondrion] -> PntB_mono

2375. b1603_maturation1
   Def_mono + b1603 [aa] <-> b1603_def_cplx

2376. b1603_maturation2
   b1603_def_cplx + H2O -> Def_mono_inact + b1603 [mitochondrion] + for

2377. b1603_fold_spon
   b1603 [mitochondrion] -> PntA_mono

2378. b1605_maturation1
   Def_mono + Map_mono + b1605 [aa] <-> b1605_def_map_cplx

2379. b1605_maturation2
   b1605_def_map_cplx + 2 H2O -> Def_mono_inact + Map_mono_inact + b1605 [mitochondrion] + for + met-L

2380. b1605_fold_spon
   b1605 [mitochondrion] -> YdgI_mono

2381. YdgI_export[p]
   YdgI_mono -> YdgI_mono [compartment p]

2382. ARGORNt7pp_YdgI[p]_A
   arg-L [compartment p] + orn + YdgI_mono [compartment p] -> YdgI_arg-L[p]_cplx

2383. ARGORNt7pp_YdgI[p]_E
   arg-L + orn [compartment p] + YdgI_mono [compartment p] -> YdgI_orn[p]_cplx_R

2384. DM_YdgI_mono[p]
   YdgI_mono [compartment p] + DM_YdgI_mono[p]_ProtM_min_slack + 100000 DM_YdgI_mono[p]_ProtM_max_slack ->

2385. b1606_maturation1
   Def_mono + Map_mono + b1606 [aa] <-> b1606_def_map_cplx